Pathway: Metabolic pathways - Leptospira mgodei (part 2 of 3)
KEGG pathway lmgo01100
Organism: Leptospira mgodei (Prokaryotes > Bacteria > Spirochaetota > Leptospira)
Projected from a reference pathway through KEGG orthologs, so not all of it need apply to this organism.
Only part of this genome's gene assignments is listed here.

## Methionine salvage pathway (module M00034, partly present)
Step 8: 2,3-Diketo-5-methylthiopentyl-1-phosphate <=> 2-Hydroxy-3-keto-5-methylthiopentenyl-1-phosphate. Reaction R07393.
Step 9: 2-Hydroxy-3-keto-5-methylthiopentenyl-1-phosphate <=> 1,2-Dihydroxy-5-(methylthio)pent-1-en-3-one. Reaction R07394.
Alternative to steps 8-9: 2,3-Diketo-5-methylthiopentyl-1-phosphate <=> 1,2-Dihydroxy-5-(methylthio)pent-1-en-3-one. 2,3-Diketo-5-methylthiopentyl-1-phosphate + H2O <=> 1,2-Dihydroxy-5-(methylthio)pent-1-en-3-one + Orthophosphate (R07395, EC 3.1.3.77). Catalysed by enolase-phosphatase E1: mtnC (AB3N62_14975).
Step 10: 1,2-Dihydroxy-5-(methylthio)pent-1-en-3-one <=> 4-Methylthio-2-oxobutanoic acid. Reaction R07364.
Step 11: 4-Methylthio-2-oxobutanoic acid => L-Methionine. Reaction R07396 or R12507.

## KDO2-lipid A biosynthesis, Raetz pathway, LpxL-LpxM type (module M00060, partly present)
Step 1: UDP-N-acetyl-alpha-D-glucosamine <=> UDP-3-O-(3-hydroxytetradecanoyl)-N-acetylglucosamine. (3R)-3-Hydroxytetradecanoyl-[acyl-carrier protein] + UDP-N-acetyl-alpha-D-glucosamine <=> Acyl-carrier protein + UDP-3-O-(3-hydroxytetradecanoyl)-N-acetylglucosamine (R04567, EC 2.3.1.129). Catalysed by UDP-N-acetylglucosamine acyltransferase: lpxA (AB3N62_01685).
Step 2: UDP-3-O-(3-hydroxytetradecanoyl)-N-acetylglucosamine <=> UDP-3-O-(3-hydroxytetradecanoyl)-D-glucosamine. UDP-3-O-(3-hydroxytetradecanoyl)-N-acetylglucosamine + H2O <=> UDP-3-O-(3-hydroxytetradecanoyl)-D-glucosamine + Acetate (R04587, EC 3.5.1.108). Catalysed by UDP-3-O-[3-hydroxymyristoyl] N-acetylglucosamine deacetylase: lpxC (AB3N62_09135).
Step 3: UDP-3-O-(3-hydroxytetradecanoyl)-D-glucosamine <=> UDP-2,3-bis(3-hydroxytetradecanoyl)glucosamine. UDP-3-O-(3-hydroxytetradecanoyl)-D-glucosamine + (3R)-3-Hydroxytetradecanoyl-[acyl-carrier protein] <=> UDP-2,3-bis(3-hydroxytetradecanoyl)glucosamine + Acyl-carrier protein (R04550, EC 2.3.1.191). Catalysed by UDP-3-O-[3-hydroxymyristoyl] glucosamine N-acyltransferase: lpxD (AB3N62_03080), lpxD (AB3N62_13015).
Step 4: UDP-2,3-bis(3-hydroxytetradecanoyl)glucosamine <=> Lipid X. UDP-2,3-bis(3-hydroxytetradecanoyl)glucosamine + H2O <=> UMP + Lipid X (R04549, EC 3.6.1.54). Catalysed by UDP-2,3-diacylglucosamine hydrolase: AB3N62_10240.
Step 5: UDP-2,3-bis(3-hydroxytetradecanoyl)glucosamine + Lipid X <=> Lipid A disaccharide. UDP-2,3-bis(3-hydroxytetradecanoyl)glucosamine + Lipid X <=> UDP + Lipid A disaccharide (R04606, EC 2.4.1.182). Catalysed by lipid-A-disaccharide synthase: lpxB (AB3N62_10245).
Step 6: Lipid A disaccharide <=> 2,3,2'3'-Tetrakis(3-hydroxytetradecanoyl)-D-glucosaminyl-1,6-beta-D-glucosamine 1,4'-bisphosphate. ATP + Lipid A disaccharide <=> ADP + 2,3,2'3'-Tetrakis(3-hydroxytetradecanoyl)-D-glucosaminyl-1,6-beta-D-glucosamine 1,4'-bisphosphate (R04657, EC 2.7.1.130). Catalysed by tetraacyldisaccharide 4'-kinase: lpxK (AB3N62_04515).
Step 7: 2,3,2'3'-Tetrakis(3-hydroxytetradecanoyl)-D-glucosaminyl-1,6-beta-D-glucosamine 1,4'-bisphosphate <=> 3-Deoxy-D-manno-octulosonyl-lipid IV(A). Reaction R04658.
Step 8: 3-Deoxy-D-manno-octulosonyl-lipid IV(A) <=> KDO2-lipid IVA. Reaction R05074.
Step 9: KDO2-lipid IVA <=> Lauroyl-KDO2-lipid IV(A). Dodecanoyl-[acyl-carrier protein] + KDO2-lipid IVA <=> Lauroyl-KDO2-lipid IV(A) + Acyl-carrier protein (R05146, EC 2.3.1.241). Catalysed by Kdo2-lipid IVA lauroyltransferase/acyltransferase: AB3N62_16260.
Step 10: Lauroyl-KDO2-lipid IV(A) <=> KDO2-lipid A. Reaction R05075.

## C5 isoprenoid biosynthesis, non-mevalonate pathway (module M00096, partly present)
Step 1: D-Glyceraldehyde 3-phosphate + Pyruvate <=> 1-Deoxy-D-xylulose 5-phosphate. Pyruvate + D-Glyceraldehyde 3-phosphate <=> 1-Deoxy-D-xylulose 5-phosphate + CO2 (R05636, EC 2.2.1.7). Catalysed by 1-deoxy-D-xylulose-5-phosphate synthase: dxs (AB3N62_13290).
Step 2: 1-Deoxy-D-xylulose 5-phosphate <=> 2-C-Methyl-D-erythritol 4-phosphate. 2-C-Methyl-D-erythritol 4-phosphate + NADP+ <=> 1-Deoxy-D-xylulose 5-phosphate + NADPH + H+ (R05688, EC 1.1.1.267). Catalysed by 1-deoxy-D-xylulose-5-phosphate reductoisomerase: dxr (AB3N62_13320).
Step 3: 2-C-Methyl-D-erythritol 4-phosphate <=> 4-(Cytidine 5'-diphospho)-2-C-methyl-D-erythritol. 2-C-Methyl-D-erythritol 4-phosphate + CTP <=> 4-(Cytidine 5'-diphospho)-2-C-methyl-D-erythritol + Diphosphate (R05633, EC 2.7.7.60). Catalysed by 2-C-methyl-D-erythritol 4-phosphate cytidylyltransferase: AB3N62_06915.
Step 4: 4-(Cytidine 5'-diphospho)-2-C-methyl-D-erythritol <=> 2-Phospho-4-(cytidine 5'-diphospho)-2-C-methyl-D-erythritol. Reaction R05634.
Step 5: 2-Phospho-4-(cytidine 5'-diphospho)-2-C-methyl-D-erythritol <=> 2-C-Methyl-D-erythritol 2,4-cyclodiphosphate. 2-Phospho-4-(cytidine 5'-diphospho)-2-C-methyl-D-erythritol <=> 2-C-Methyl-D-erythritol 2,4-cyclodiphosphate + CMP (R05637, EC 4.6.1.12). Catalysed by 2-C-methyl-D-erythritol 2,4-cyclodiphosphate synthase: ispF (AB3N62_01545).
Step 6: 2-C-Methyl-D-erythritol 2,4-cyclodiphosphate <=> 1-Hydroxy-2-methyl-2-butenyl 4-diphosphate. 2-C-Methyl-D-erythritol 2,4-cyclodiphosphate + 2 Reduced ferredoxin <=> 1-Hydroxy-2-methyl-2-butenyl 4-diphosphate + H2O + 2 Oxidized ferredoxin (R08689, EC 1.17.7.1). Catalysed by (E)-4-hydroxy-3-methylbut-2-enyl-diphosphate synthase: ispG (AB3N62_06140). Alternatively: 1-Hydroxy-2-methyl-2-butenyl 4-diphosphate + H2O + Oxidized flavodoxin <=> 2-C-Methyl-D-erythritol 2,4-cyclodiphosphate + Reduced flavodoxin (R10859, EC 1.17.7.3). Catalysed by (E)-4-hydroxy-3-methylbut-2-enyl-diphosphate synthase: ispG.
Step 7: 1-Hydroxy-2-methyl-2-butenyl 4-diphosphate <=> Isopentenyl diphosphate. 1-Hydroxy-2-methyl-2-butenyl 4-diphosphate + 2 Reduced ferredoxin + 2 H+ <=> Isopentenyl diphosphate + 2 Oxidized ferredoxin + H2O (R05884, EC 1.17.7.4). Catalysed by 4-hydroxy-3-methylbut-2-en-1-yl diphosphate reductase: ispH (AB3N62_07735).
Step 8: Isopentenyl diphosphate <=> Dimethylallyl diphosphate. Reaction R01123.

## Pentose phosphate pathway (Pentose phosphate cycle) (module M00004, partly present)
Step 1: beta-D-Glucose 6-phosphate <=> D-Glucono-1,5-lactone 6-phosphate. Reaction R02736 or R10907.
Step 2: D-Glucono-1,5-lactone 6-phosphate <=> 6-Phospho-D-gluconate. D-Glucono-1,5-lactone 6-phosphate + H2O <=> 6-Phospho-D-gluconate (R02035, EC 3.1.1.31). Catalysed by 6-phosphogluconolactonase: pgl (AB3N62_10000).
Step 3: 6-Phospho-D-gluconate <=> D-Ribulose 5-phosphate. Reaction R01528 or R10221.
Step 4: D-Ribulose 5-phosphate <=> D-Xylulose 5-phosphate. Reaction R01529 (rpe), as in step 4 of module M00007.
Step 5: From the product of step 3: D-Ribulose 5-phosphate <=> D-Ribose 5-phosphate. Reaction R01056 (rpiB), as in step 5 of module M00007.
Step 6: D-Ribose 5-phosphate + D-Xylulose 5-phosphate <=> Sedoheptulose 7-phosphate + D-Glyceraldehyde 3-phosphate. Reaction R01641.
Step 7: Sedoheptulose 7-phosphate + D-Glyceraldehyde 3-phosphate <=> D-Erythrose 4-phosphate + D-Fructose 6-phosphate. Reaction R08575 (fsa), as in step 2 of module M00007.
Step 8: D-Erythrose 4-phosphate + D-Xylulose 5-phosphate <=> D-Fructose 6-phosphate + D-Glyceraldehyde 3-phosphate. Reaction R01067.
Step 9: D-Fructose 6-phosphate <=> alpha-D-Glucose 6-phosphate. Reaction R13199 (AB3N62_00350), as in step 2 of module M00001.
Step 10: alpha-D-Glucose 6-phosphate <=> beta-D-Glucose 6-phosphate (R02739, EC 5.3.1.9). Catalysed by glucose-6-phosphate isomerase: AB3N62_00350.

## Heme biosynthesis, plants and bacteria, glutamate => heme (module M00121, partly present)
Step 1: L-Glutamate <=> L-Glutamyl-tRNA(Glu). tRNA(Glu) + L-Glutamate + ATP <=> L-Glutamyl-tRNA(Glu) + Diphosphate + AMP (R05578, EC 6.1.1.17). Catalysed by glutamyl-tRNA synthetase: gltX (AB3N62_03180).
Step 2: L-Glutamyl-tRNA(Glu) <=> (S)-4-Amino-5-oxopentanoate. Reaction R04109.
Step 3: (S)-4-Amino-5-oxopentanoate <=> 5-Aminolevulinate. Reaction R02272.
Step 4: 5-Aminolevulinate <=> Porphobilinogen. 2 5-Aminolevulinate <=> Porphobilinogen + 2 H2O (R00036, EC 4.2.1.24). Catalysed by porphobilinogen synthase: hemB (AB3N62_05665).
Step 5: Porphobilinogen <=> Hydroxymethylbilane. 4 Porphobilinogen + H2O <=> Hydroxymethylbilane + 4 Ammonia (R00084, EC 2.5.1.61). Catalysed by hydroxymethylbilane synthase: hemC (AB3N62_05670).
Step 6: Hydroxymethylbilane <=> Uroporphyrinogen III. Reaction R03165.
Step 7: Uroporphyrinogen III <=> Coproporphyrinogen III. Reaction R03197.
Step 8: Coproporphyrinogen III <=> Protoporphyrinogen IX. Coproporphyrinogen III + 2 S-Adenosyl-L-methionine <=> Protoporphyrinogen IX + 2 CO2 + 2 L-Methionine + 2 5'-Deoxyadenosine (R06895, EC 1.3.98.3). Catalysed by oxygen-independent coproporphyrinogen III oxidase: hemN (AB3N62_05650).
Step 9: Protoporphyrinogen IX <=> Protoporphyrin. Reaction R03222 or R09489 or R12605.
Step 10: Protoporphyrin <=> Heme. Protoporphyrin + Fe2+ <=> Heme + 2 H+ (R00310, EC 4.98.1.1). Catalysed by protoporphyrin/coproporphyrin ferrochelatase: hemH (AB3N62_05640).

## Siroheme biosynthesis, glutamyl-tRNA => siroheme (module M00846, partly present)
Step 1: L-Glutamyl-tRNA(Glu) <=> (S)-4-Amino-5-oxopentanoate. Reaction R04109.
Step 2: (S)-4-Amino-5-oxopentanoate <=> 5-Aminolevulinate. Reaction R02272.
Step 3: 5-Aminolevulinate <=> Porphobilinogen. Reaction R00036 (hemB), as in step 4 of module M00121.
Step 4: Porphobilinogen <=> Hydroxymethylbilane. Reaction R00084 (hemC), as in step 5 of module M00121.
Step 5: Hydroxymethylbilane <=> Uroporphyrinogen III. Reaction R03165.
Step 6: Uroporphyrinogen III <=> Precorrin 2. 2 S-Adenosyl-L-methionine + Uroporphyrinogen III <=> 2 S-Adenosyl-L-homocysteine + Precorrin 2 (R03194, EC 2.1.1.107). Catalysed by uroporphyrin-III C-methyltransferase / precorrin-2 dehydrogenase / sirohydrochlorin ferrochelatase: cobA (AB3N62_14160); uroporphyrin-III C-methyltransferase: cobA (AB3N62_05715).
Step 7: Precorrin 2 <=> Sirohydrochlorin. Precorrin 2 + NAD+ <=> Sirohydrochlorin + NADH + H+ (R03947, EC 1.3.1.76). Catalysed by uroporphyrin-III C-methyltransferase / precorrin-2 dehydrogenase / sirohydrochlorin ferrochelatase: cobA.
Step 8: Sirohydrochlorin <=> Siroheme. Siroheme + 2 H+ <=> Fe2+ + Sirohydrochlorin (R02864, EC 4.99.1.4). Catalysed by uroporphyrin-III C-methyltransferase / precorrin-2 dehydrogenase / sirohydrochlorin ferrochelatase: cobA.

## Guanine ribonucleotide biosynthesis, IMP => GDP,GTP (module M00050, partly present)
Step 1: IMP <=> Xanthosine 5'-phosphate. IMP + NAD+ + H2O <=> Xanthosine 5'-phosphate + NADH + H+ (R01130, EC 1.1.1.205). Catalysed by IMP dehydrogenase: guaB (AB3N62_06035).
Step 2: Xanthosine 5'-phosphate <=> GMP. ATP + Xanthosine 5'-phosphate + Ammonia <=> AMP + Diphosphate + GMP (R01230, EC 6.3.5.2). Catalysed by GMP synthase (glutamine-hydrolysing): guaA (AB3N62_07870). Alternatively: ATP + Xanthosine 5'-phosphate + L-Glutamine + H2O <=> AMP + Diphosphate + GMP + L-Glutamate (R01231, EC 6.3.5.2). Catalysed by GMP synthase (glutamine-hydrolysing): guaA.
Step 3: GMP <=> GDP. ATP + GMP <=> ADP + GDP (R00332, EC 2.7.4.8). Catalysed by guanylate kinase: AB3N62_04570.
Step 4: GDP <=> GTP. Reaction R00330.

## Adenine ribonucleotide degradation, AMP => Urate (module M00958, partly present)
Step 1: AMP <=> IMP. Reaction R00181.
Step 2: IMP <=> Inosine. IMP + H2O <=> Inosine + Orthophosphate (R01126, EC 3.1.3.5). Catalysed by 5'/3'-nucleotidase: surE (AB3N62_02125).
Step 3: From the substrate of step 1: AMP <=> Adenosine. AMP + H2O <=> Adenosine + Orthophosphate (R00183, EC 3.1.3.5). Catalysed by 5'/3'-nucleotidase: surE.
Step 4: Adenosine <=> Inosine. Adenosine + H2O <=> Inosine + Ammonia (R01560, EC 3.5.4.4). Catalysed by purine-nucleoside/S-methyl-5'-thioadenosine phosphorylase / adenosine deaminase: AB3N62_11750.
Step 5: Inosine <=> Hypoxanthine. Inosine + Orthophosphate <=> Hypoxanthine + alpha-D-Ribose 1-phosphate (R01863, EC 2.4.2.1). Catalysed by purine-nucleoside/S-methyl-5'-thioadenosine phosphorylase / adenosine deaminase: AB3N62_11750.
Step 6: Hypoxanthine <=> Xanthine. Reaction R01768 or R01769.
Step 7: Xanthine <=> Urate. Reaction R02103 or R02107.

## Thiamine biosynthesis, archaea, AIR (+ NAD+) => TMP/TPP (module M00896, partly present)
Step 1: Glycine + NAD+ <=> ADP-5-ethyl-4-methylthiazole-2-carboxylate. Reaction R12026.
Step 2: ADP-5-ethyl-4-methylthiazole-2-carboxylate <=> 2-(2-Carboxy-4-methylthiazol-5-yl)ethyl phosphate. Reaction R10711.
Step 3: New starting compound: Aminoimidazole ribotide <=> 4-Amino-2-methyl-5-(phosphooxymethyl)pyrimidine. Aminoimidazole ribotide + S-Adenosyl-L-methionine <=> 4-Amino-2-methyl-5-(phosphooxymethyl)pyrimidine + 5'-Deoxyadenosine + L-Methionine + Formate + CO (R03472, EC 4.1.99.17). Catalysed by phosphomethylpyrimidine synthase: thiC (AB3N62_11650).
Step 4: 4-Amino-2-methyl-5-(phosphooxymethyl)pyrimidine <=> 4-Amino-5-hydroxymethyl-2-methylpyrimidine diphosphate. Reaction R04509 (thiD), as in step 3 of module M00899.
Step 5: 4-Amino-5-hydroxymethyl-2-methylpyrimidine diphosphate + 2-(2-Carboxy-4-methylthiazol-5-yl)ethyl phosphate <=> Thiamin monophosphate. 4-Amino-5-hydroxymethyl-2-methylpyrimidine diphosphate + 2-(2-Carboxy-4-methylthiazol-5-yl)ethyl phosphate <=> Thiamin monophosphate + Diphosphate + CO2 (R10712, EC 2.5.1.3). Catalysed by thiamine-phosphate pyrophosphorylase: thiE.
Step 6: Thiamin monophosphate <=> Thiamin diphosphate. ATP + Thiamin monophosphate <=> ADP + Thiamin diphosphate (R00617, EC 2.7.4.16). Catalysed by thiamine-monophosphate kinase: thiL (AB3N62_06675).

## C10-C20 isoprenoid biosynthesis, bacteria (module M00364, partly present)
Step 1: Dimethylallyl diphosphate + Isopentenyl diphosphate <=> Geranyl diphosphate. Dimethylallyl diphosphate + Isopentenyl diphosphate <=> Diphosphate + Geranyl diphosphate (R01658, EC 2.5.1.1). Catalysed by geranylgeranyl diphosphate synthase, type II: AB3N62_00395.
Step 2: Geranyl diphosphate + Isopentenyl diphosphate <=> trans,trans-Farnesyl diphosphate. Geranyl diphosphate + Isopentenyl diphosphate <=> Diphosphate + trans,trans-Farnesyl diphosphate (R02003, EC 2.5.1.10). Catalysed by geranylgeranyl diphosphate synthase, type II: AB3N62_00395.
Step 3: trans,trans-Farnesyl diphosphate + Isopentenyl diphosphate <=> Geranylgeranyl diphosphate. trans,trans-Farnesyl diphosphate + Isopentenyl diphosphate <=> Diphosphate + Geranylgeranyl diphosphate (R02061, EC 2.5.1.29). Catalysed by geranylgeranyl diphosphate synthase, type II: AB3N62_00395.

## Pyrimidine ribonucleotide biosynthesis, UMP => UDP/UTP,CDP/CTP (module M00052, partly present)
Step 1: UMP <=> UDP. ATP + UMP <=> ADP + UDP (R00158, EC 2.7.4.22). Catalysed by uridylate kinase: pyrH (AB3N62_13340).
Step 2: UDP <=> UTP. Reaction R00156.
Step 3: UTP <=> CTP. ATP + UTP + Ammonia <=> ADP + Orthophosphate + CTP (R00571, EC 6.3.4.2). Catalysed by CTP synthase: AB3N62_08025. Alternatively: ATP + UTP + L-Glutamine + H2O <=> ADP + Orthophosphate + CTP + L-Glutamate (R00573, EC 6.3.4.2). Catalysed by CTP synthase: AB3N62_08025.
Step 4: CTP <=> CDP. Reaction R00570.

## ADP-LDmanHep biosynthesis, sedoheptulose-7P => ADP-LDmanHep (module M00064, partly present)
Step 1: Sedoheptulose 7-phosphate <=> D-glycero-beta-D-manno-Heptose 7-phosphate. Reaction R05645.
Step 2: D-glycero-beta-D-manno-Heptose 7-phosphate <=> D-glycero-beta-D-manno-Heptose 1,7-bisphosphate. ATP + D-glycero-beta-D-manno-Heptose 7-phosphate <=> ADP + D-glycero-beta-D-manno-Heptose 1,7-bisphosphate (R05646, EC 2.7.1.167). Catalysed by D-glycero-beta-D-manno-heptose-7-phosphate kinase: rfaE1 (AB3N62_08015).
Step 3: D-glycero-beta-D-manno-Heptose 1,7-bisphosphate <=> D-glycero-beta-D-manno-Heptose 1-phosphate. Reaction R05647.
Step 4: D-glycero-beta-D-manno-Heptose 1-phosphate <=> ADP-D-glycero-beta-D-manno-heptose. ATP + D-glycero-beta-D-manno-Heptose 1-phosphate <=> Diphosphate + ADP-D-glycero-beta-D-manno-heptose (R05644, EC 2.7.7.70). Catalysed by D-glycero-beta-D-manno-heptose 1-phosphate adenylyltransferase: rfaE2 (AB3N62_08020).
Step 5: ADP-D-glycero-beta-D-manno-heptose <=> ADP-L-glycero-beta-D-manno-heptose (R05176, EC 5.1.3.20). Catalysed by ADP-L-glycero-D-manno-heptose 6-epimerase: rfaD (AB3N62_09715).

## C1-unit interconversion, prokaryotes (module M00140, partly present)
Step 1: Tetrahydrofolate <=> 5,10-Methylenetetrahydrofolate. 5,10-Methylenetetrahydrofolate + Glycine + H2O <=> Tetrahydrofolate + L-Serine (R00945, EC 2.1.2.1). Catalysed by glycine hydroxymethyltransferase: glyA (AB3N62_04855).
Step 2: 5,10-Methylenetetrahydrofolate <=> 5,10-Methenyltetrahydrofolate. 5,10-Methylenetetrahydrofolate + NADP+ <=> 5,10-Methenyltetrahydrofolate + NADPH (R01220, EC 1.5.1.5). Catalysed by methylenetetrahydrofolate dehydrogenase (NADP+) / methenyltetrahydrofolate cyclohydrolase: folD (AB3N62_08420).
Step 3: 5,10-Methenyltetrahydrofolate <=> 10-Formyltetrahydrofolate. 5,10-Methenyltetrahydrofolate + H2O <=> 10-Formyltetrahydrofolate + H+ (R01655, EC 3.5.4.9). Catalysed by methylenetetrahydrofolate dehydrogenase (NADP+) / methenyltetrahydrofolate cyclohydrolase: folD.
Step 4: 10-Formyltetrahydrofolate <=> Tetrahydrofolate. Reaction R00943.

## Threonine biosynthesis, aspartate => homoserine => threonine (module M00018, partly present)
Step 1: L-Aspartate <=> 4-Phospho-L-aspartate. Reaction R00480.
Step 2: 4-Phospho-L-aspartate <=> L-Aspartate 4-semialdehyde. Reaction R02291 (asd), as in step 2 of module M00527.
Step 3: L-Aspartate 4-semialdehyde <=> L-Homoserine. Reaction R01773 or R01775.
Step 4: L-Homoserine <=> O-Phospho-L-homoserine. ATP + L-Homoserine <=> ADP + O-Phospho-L-homoserine (R01771, EC 2.7.1.39). Catalysed by homoserine kinase: thrB (AB3N62_05515).
Step 5: O-Phospho-L-homoserine <=> L-Threonine. O-Phospho-L-homoserine + H2O <=> L-Threonine + Orthophosphate (R01466, EC 4.2.3.1). Catalysed by threonine synthase: thrC (AB3N62_01240).

## Denitrification, nitrate => nitrogen (module M00529, partly present)
Step 1: Nitrate <=> Nitrite. Reaction R00798.
Step 2: Nitrite <=> Nitric oxide. Nitric oxide + H2O + Ferricytochrome c <=> Nitrite + Ferrocytochrome c + H+ (R00783, EC 1.7.2.1). Catalysed by nitrite reductase (NO-forming): nirK (AB3N62_05115). Alternatively: Nitric oxide + H2O + Oxidized azurin <=> Nitrite + Reduced azurin + H+ (R00785, EC 1.7.2.1). Catalysed by nitrite reductase (NO-forming): nirK.
Step 3: Nitric oxide <=> Nitrous oxide. Reaction R00294.
Step 4: Nitrous oxide <=> Nitrogen. Nitrogen + 2 Ferricytochrome c + H2O <=> Nitrous oxide + 2 Ferrocytochrome c + 2 H+ (R02804, EC 1.7.2.4). Catalysed by nitrous-oxide reductase: nosZ (AB3N62_01820).

## Menaquinone biosynthesis, modified futalosine pathway (module M00931, partly present)
Step 1: Chorismate <=> 3-[(1-Carboxyvinyl)oxy]benzoate. Chorismate <=> 3-[(1-Carboxyvinyl)oxy]benzoate + H2O (R10666, EC 4.2.1.151). Catalysed by chorismate dehydratase: AB3N62_08630.
Step 2: 3-[(1-Carboxyvinyl)oxy]benzoate <=> 6-Amino-6-deoxyfutalosine. Reaction R10667.
Step 3: 6-Amino-6-deoxyfutalosine <=> Dehypoxanthine futalosine. Reaction R10668.
Step 4: Dehypoxanthine futalosine <=> Cyclic dehypoxanthine futalosine. Dehypoxanthine futalosine + S-Adenosyl-L-methionine <=> Cyclic dehypoxanthine futalosine + 5'-Deoxyadenosine + L-Methionine (R08588, EC 1.21.98.1). Catalysed by cyclic dehypoxanthinyl futalosine synthase: mqnC (AB3N62_08810).
Step 5: Cyclic dehypoxanthine futalosine <=> 1,4-Dihydroxy-6-naphthoate. Cyclic dehypoxanthine futalosine <=> 1,4-Dihydroxy-6-naphthoate + Glycerone (R08589, EC 4.1.99.29). Catalysed by 5,8-dihydroxy-2-naphthoate synthase: AB3N62_17500.

## Proline metabolism (module M00972, partly present)
Step 1: L-Ornithine <=> L-Glutamate 5-semialdehyde. L-Ornithine + 2-Oxoglutarate <=> L-Glutamate 5-semialdehyde + L-Glutamate (R00667, EC 2.6.1.13). Catalysed by ornithine--oxo-acid transaminase: rocD (AB3N62_05290).
Step 2: L-Glutamate 5-semialdehyde <=> (S)-1-Pyrroline-5-carboxylate. L-Glutamate 5-semialdehyde <=> (S)-1-Pyrroline-5-carboxylate + H2O (R03314). Non-enzymatic.
Step 3: (S)-1-Pyrroline-5-carboxylate <=> L-Proline. L-Proline + NAD+ <=> (S)-1-Pyrroline-5-carboxylate + NADH + H+ (R01248, EC 1.5.1.2). Catalysed by pyrroline-5-carboxylate reductase: proC. Alternatively: Reaction R01251 (proC), as in step 4 of module M00015.
Step 4: L-Proline <=> (S)-1-Pyrroline-5-carboxylate. Reaction R01253.

## CDP-Tyv biosynthesis, Glc-1P => CDP-Par => CDP-Tyv (module M01029, partly present)
Step 1: D-Glucose 1-phosphate <=> CDP-glucose. CTP + D-Glucose 1-phosphate <=> Diphosphate + CDP-glucose (R00956, EC 2.7.7.33). Catalysed by glucose-1-phosphate cytidylyltransferase: rfbF (AB3N62_09935).
Step 2: CDP-glucose <=> CDP-4-dehydro-6-deoxy-D-glucose. CDP-glucose <=> CDP-4-dehydro-6-deoxy-D-glucose + H2O (R02426, EC 4.2.1.45). Catalysed by CDP-glucose 4,6-dehydratase: rfbG (AB3N62_09945).
Step 3: CDP-4-dehydro-6-deoxy-D-glucose <=> CDP-4-dehydro-3,6-dideoxy-D-glucose. Reaction R03391 or R03392.
Step 4: CDP-4-dehydro-3,6-dideoxy-D-glucose <=> CDP-3,6-dideoxy-D-glucose. Reaction R04265.
Step 5: CDP-3,6-dideoxy-D-glucose <=> CDP-3,6-dideoxy-D-mannose (R04266, EC 5.1.3.10). Catalysed by CDP-paratose 2-epimerase: AB3N62_18035.

## Ornithine-ammonia cycle (module M00978, partly present)
Step 1: Ammonia <=> L-Glutamine. ATP + L-Glutamate + Ammonia <=> ADP + Orthophosphate + L-Glutamine (R00253, EC 6.3.1.2). Catalysed by glutamine synthetase: glnA (AB3N62_06835).
Step 2: L-Glutamine <=> Carbamoyl phosphate. 2 ATP + L-Glutamine + HCO3- + H2O <=> 2 ADP + Orthophosphate + L-Glutamate + Carbamoyl phosphate (R00575, EC 6.3.5.5). Catalysed by carbamoyl-phosphate synthase large subunit: carB (AB3N62_06110); carbamoyl-phosphate synthase small subunit: carA (AB3N62_03880).
Step 3: Carbamoyl phosphate <=> L-Citrulline. Reaction R01398.
Step 4: L-Citrulline <=> N-(L-Arginino)succinate. Reaction R01954.
Step 5: N-(L-Arginino)succinate <=> L-Arginine. N-(L-Arginino)succinate <=> Fumarate + L-Arginine (R01086, EC 4.3.2.1). Catalysed by argininosuccinate lyase: argH (AB3N62_07825).
Step 6: L-Arginine <=> CO2 + Ammonia. Reaction R13308.

## CMP-KDO biosynthesis, ribulose-5P => CMP-KDO (module M00063, partly present)
Step 1: D-Ribulose 5-phosphate <=> D-Arabinose 5-phosphate. Reaction R01530.
Step 2: D-Arabinose 5-phosphate <=> 3-Deoxy-D-manno-octulosonate 8-phosphate. 3-Deoxy-D-manno-octulosonate 8-phosphate + Orthophosphate <=> Phosphoenolpyruvate + D-Arabinose 5-phosphate + H2O (R03254, EC 2.5.1.55). Catalysed by 2-dehydro-3-deoxyphosphooctonate aldolase (KDO 8-P synthase): kdsA (AB3N62_08030).
Step 3: 3-Deoxy-D-manno-octulosonate 8-phosphate <=> 3-Deoxy-D-manno-octulosonate. Reaction R03350.
Step 4: 3-Deoxy-D-manno-octulosonate <=> CMP-3-deoxy-D-manno-octulosonate. CTP + 3-Deoxy-D-manno-octulosonate <=> Diphosphate + CMP-3-deoxy-D-manno-octulosonate (R03351, EC 2.7.7.38). Catalysed by 3-deoxy-manno-octulosonate cytidylyltransferase (CMP-KDO synthetase): kdsB (AB3N62_00955).

## Guanine ribonucleotide degradation, GMP => Urate (module M00959, partly present)
Step 1: GMP <=> Guanosine. GMP + H2O <=> Guanosine + Orthophosphate (R01227, EC 3.1.3.5). Catalysed by 5'/3'-nucleotidase: surE.
Step 2: Guanosine <=> Guanine. Guanosine + Orthophosphate <=> Guanine + alpha-D-Ribose 1-phosphate (R02147, EC 2.4.2.1). Catalysed by purine-nucleoside/S-methyl-5'-thioadenosine phosphorylase / adenosine deaminase: AB3N62_11750.
Step 3: Guanine <=> Xanthine. Reaction R01676.
Step 4: Xanthine <=> Urate. Reaction R02103 or R02107.

## Further reactions
Palmitoyl-CoA <=> trans-Hexadec-2-enoyl-CoA. Palmitoyl-CoA + FAD <=> trans-Hexadec-2-enoyl-CoA + FADH2 (R01279, EC 1.3.8.7). Catalysed by acyl-CoA dehydrogenase: AB3N62_16765.
Tetradecanoyl-CoA <=> trans-Tetradec-2-enoyl-CoA. Tetradecanoyl-CoA + FAD <=> trans-Tetradec-2-enoyl-CoA + FADH2 (R03990, EC 1.3.8.7). Catalysed by acyl-CoA dehydrogenase: AB3N62_16765.
Lauroyl-CoA <=> 2-trans-Dodecenoyl-CoA. Lauroyl-CoA + FAD <=> 2-trans-Dodecenoyl-CoA + FADH2 (R03857, EC 1.3.8.7). Catalysed by acyl-CoA dehydrogenase: AB3N62_16765.
Decanoyl-CoA <=> trans-Dec-2-enoyl-CoA. Decanoyl-CoA + FAD <=> trans-Dec-2-enoyl-CoA + FADH2 (R04754, EC 1.3.8.7). Catalysed by acyl-CoA dehydrogenase: AB3N62_16765.
Octanoyl-CoA <=> trans-Oct-2-enoyl-CoA. Octanoyl-CoA + FAD <=> trans-Oct-2-enoyl-CoA + FADH2 (R03777, EC 1.3.8.7). Catalysed by acyl-CoA dehydrogenase: AB3N62_16765.
Hexanoyl-CoA <=> trans-Hex-2-enoyl-CoA. Hexanoyl-CoA + FAD <=> trans-Hex-2-enoyl-CoA + FADH2 (R04751, EC 1.3.8.7). Catalysed by acyl-CoA dehydrogenase: AB3N62_16765.
3-Oxohexanoyl-CoA <=> Butanoyl-CoA + Acetyl-CoA. Acetyl-CoA + Butanoyl-CoA <=> CoA + 3-Oxohexanoyl-CoA (R01177, EC 2.3.1.9). Catalysed by acetyl-CoA C-acetyltransferase: AB3N62_17085.
Butanoyl-CoA <=> Crotonoyl-CoA. Butanoyl-CoA + FAD <=> FADH2 + Crotonoyl-CoA (R01175, EC 1.3.8.7). Catalysed by acyl-CoA dehydrogenase: AB3N62_16765.
Crotonoyl-CoA <=> (S)-3-Hydroxybutanoyl-CoA. (S)-3-Hydroxybutanoyl-CoA <=> Crotonoyl-CoA + H2O (R03026, EC 4.2.1.150). Catalysed by short-chain-enoyl-CoA hydratase: AB3N62_04450.
Acetoacetyl-CoA <=> Acetyl-CoA. 2 Acetyl-CoA <=> CoA + Acetoacetyl-CoA (R00238, EC 2.3.1.9). Catalysed by acetyl-CoA C-acetyltransferase: AB3N62_17085.
Fumarate <=> (S)-Malate. (S)-Malate <=> Fumarate + H2O (R01082, EC 4.2.1.2). Catalysed by fumarate hydratase, class II: fumC (AB3N62_15730).
Succinate <=> Succinyl-CoA. ATP + Succinate + CoA <=> ADP + Orthophosphate + Succinyl-CoA (R00405, EC 6.2.1.5). Catalysed by succinyl-CoA synthetase alpha subunit: sucD (AB3N62_10220); succinyl-CoA synthetase beta subunit: sucC (AB3N62_10215).
Crotonoyl-CoA <=> (2S)-Ethylmalonyl-CoA. (2S)-Ethylmalonyl-CoA + NADP+ <=> Crotonoyl-CoA + CO2 + NADPH + H+ (R09291, EC 1.3.1.85). Catalysed by crotonyl-CoA carboxylase/reductase: ccrA (AB3N62_15655).
2-Oxoglutarate <=> L-Glutamate. L-Glutamate + NADP+ + H2O <=> 2-Oxoglutarate + Ammonia + NADPH + H+ (R00248, EC 1.4.1.13). Catalysed by glutamate synthase (NADPH) large chain: gltB (AB3N62_17810).
6-(Hydroxymethyl)-7,8-dihydropterin <=> 6-Hydroxymethyl-7,8-dihydropterin diphosphate. ATP + 6-(Hydroxymethyl)-7,8-dihydropterin <=> AMP + 6-Hydroxymethyl-7,8-dihydropterin diphosphate (R03503, EC 2.7.6.3). Catalysed by 2-amino-4-hydroxy-6-hydroxymethyldihydropteridine diphosphokinase: folK (AB3N62_01280).
6-(Hydroxymethyl)-7,8-dihydropterin <=> Dihydropteroate. 6-(Hydroxymethyl)-7,8-dihydropterin + 4-Aminobenzoate <=> Dihydropteroate + H2O (R03066, EC 2.5.1.15). Catalysed by dihydropteroate synthase: folP (AB3N62_16285).
6-Hydroxymethyl-7,8-dihydropterin diphosphate <=> Dihydropteroate. 6-Hydroxymethyl-7,8-dihydropterin diphosphate + 4-Aminobenzoate <=> Diphosphate + Dihydropteroate (R03067, EC 2.5.1.15). Catalysed by dihydropteroate synthase: folP.
5-Aminopentanoate <=> 5-Oxopentanoate. 5-Aminopentanoate + 2-Oxoglutarate <=> 5-Oxopentanoate + L-Glutamate (R02274, EC 2.6.1.48). Catalysed by 4-aminobutyrate aminotransferase / (S)-3-amino-2-methylpropionate transaminase / 5-aminovalerate transaminase: gabT (AB3N62_13570).
L-2-Aminoadipate <=> 2-Oxoadipate. L-2-Aminoadipate + 2-Oxoglutarate <=> 2-Oxoadipate + L-Glutamate (R01939, EC 2.6.1.39). Catalysed by 2-aminoadipate transaminase: AB3N62_07055.
Glyoxylate + L-Glutamate <=> 2-Oxoglutarate + Glycine. Glycine + 2-Oxoglutarate <=> Glyoxylate + L-Glutamate (R00372, EC 2.6.1.-). Catalysed by 2-aminoadipate transaminase: AB3N62_07055.
Glyoxylate <=> Glycine. L-Alanine + Glyoxylate <=> Pyruvate + Glycine (R00369, EC 2.6.1.-). Catalysed by 2-aminoadipate transaminase: AB3N62_07055.
5-Amino-6-(1-D-ribitylamino)uracil + L-3,4-Dihydroxybutan-2-one 4-phosphate <=> 6,7-Dimethyl-8-(D-ribityl)lumazine. 5-Amino-6-(1-D-ribitylamino)uracil + L-3,4-Dihydroxybutan-2-one 4-phosphate <=> 6,7-Dimethyl-8-(D-ribityl)lumazine + 2 H2O + Orthophosphate (R04457, EC 2.5.1.78). Catalysed by 6,7-dimethyl-8-ribityllumazine synthase: ribH (AB3N62_10645).
N-Succinyl-2-L-amino-6-oxoheptanedioate <=> N-Succinyl-LL-2,6-diaminoheptanedioate. N-Succinyl-LL-2,6-diaminoheptanedioate + 2-Oxoglutarate <=> N-Succinyl-2-L-amino-6-oxoheptanedioate + L-Glutamate (R04475, EC 2.6.1.17). Catalysed by acetylornithine/N-succinyldiaminopimelate aminotransferase: AB3N62_11735.
L-Homocysteine <=> L-Methionine. 5-Methyltetrahydrofolate + L-Homocysteine <=> Tetrahydrofolate + L-Methionine (R00946, EC 2.1.1.13). Catalysed by 5-methyltetrahydrofolate--homocysteine methyltransferase: metH (AB3N62_18330).
Dimethylbenzimidazole <=> N1-(5-Phospho-alpha-D-ribosyl)-5,6-dimethylbenzimidazole. Nicotinate D-ribonucleotide + Dimethylbenzimidazole <=> Nicotinate + N1-(5-Phospho-alpha-D-ribosyl)-5,6-dimethylbenzimidazole + H+ (R04148, EC 2.4.2.21). Catalysed by nicotinate-nucleotide--dimethylbenzimidazole phosphoribosyltransferase: cobT (AB3N62_14875).
3,4-Dihydroxy-L-phenylalanine <=> 4,5-seco-Dopa. 3,4-Dihydroxy-L-phenylalanine + Oxygen <=> 4,5-seco-Dopa (R08836, EC 1.13.11.-). Catalysed by 4,5-DOPA dioxygenase extradiol: ygiD (AB3N62_00215).
Coproporphyrin III <=> Fe-coproporphyrin III. Fe-coproporphyrin III + 2 H+ <=> Coproporphyrin III + Fe2+ (R11329, EC 4.99.1.9). Catalysed by protoporphyrin/coproporphyrin ferrochelatase: hemH.
Enzyme N6-(dihydrolipoyl)lysine <=> Enzyme N6-(lipoyl)lysine. Enzyme N6-(dihydrolipoyl)lysine + NAD+ <=> Enzyme N6-(lipoyl)lysine + NADH + H+ (R07618, EC 1.8.1.4). Catalysed by dihydrolipoyl dehydrogenase: lpdA.
3-Methylbutanoyl-CoA <=> 3-Methylcrotonyl-CoA. 3-Methylbutanoyl-CoA + FAD <=> 3-Methylcrotonyl-CoA + FADH2 (R04095, EC 1.3.8.7). Catalysed by acyl-CoA dehydrogenase: AB3N62_16765.
Anthraniloyl-CoA <=> 2-Methylquinolin-4-ol. Anthraniloyl-CoA + 2 Malonyl-CoA <=> 2-Methylquinolin-4-ol + 3 CO2 + 3 CoA (R12049, EC 2.3.1.-). Catalysed by acyl carrier protein: acpP (AB3N62_13180).
Indoleglycerol phosphate <=> Indole. Indoleglycerol phosphate <=> Indole + D-Glyceraldehyde 3-phosphate (R02340, EC 4.2.1.20). Catalysed by tryptophan synthase alpha chain: trpA.
Pantetheine 4'-phosphate <=> Dephospho-CoA. ATP + Pantetheine 4'-phosphate <=> Diphosphate + Dephospho-CoA (R03035, EC 2.7.7.3). Catalysed by pantetheine-phosphate adenylyltransferase: coaD (AB3N62_00410).
Shikimate 3-phosphate <=> 5-O-(1-Carboxyvinyl)-3-phosphoshikimate. Phosphoenolpyruvate + Shikimate 3-phosphate <=> Orthophosphate + 5-O-(1-Carboxyvinyl)-3-phosphoshikimate (R03460, EC 2.5.1.19). Catalysed by 3-phosphoshikimate 1-carboxyvinyltransferase: aroA (AB3N62_13255).
5-O-(1-Carboxyvinyl)-3-phosphoshikimate <=> Chorismate. 5-O-(1-Carboxyvinyl)-3-phosphoshikimate <=> Chorismate + Orthophosphate (R01714, EC 4.2.3.5). Catalysed by chorismate synthase: aroC (AB3N62_17110).
Acetate <=> Acetyl-CoA. ATP + Acetate + CoA <=> AMP + Diphosphate + Acetyl-CoA (R00235, EC 6.2.1.1). Catalysed by acetyl-CoA synthetase: acs (AB3N62_17315).
5,10-Methylenetetrahydrofolate <=> 5-Methyltetrahydrofolate. 5-Methyltetrahydrofolate + NAD+ <=> 5,10-Methylenetetrahydrofolate + NADH + H+ (R07168, EC 1.5.1.54). Catalysed by methylenetetrahydrofolate reductase (NADH): metF (AB3N62_16465).
2-Oxo-3-hydroxy-4-phosphobutanoate <=> O-Phospho-4-hydroxy-L-threonine. O-Phospho-4-hydroxy-L-threonine + 2-Oxoglutarate <=> 2-Oxo-3-hydroxy-4-phosphobutanoate + L-Glutamate (R05085, EC 2.6.1.52). Catalysed by phosphoserine aminotransferase: serC.
Pyridoxine phosphate <=> Pyridoxal phosphate. Pyridoxine phosphate + Oxygen <=> Hydrogen peroxide + Pyridoxal phosphate (R00278, EC 1.4.3.5). Catalysed by pyridoxamine 5'-phosphate oxidase: pdxH (AB3N62_06775).
Thiamin monophosphate <=> Thiamine. Thiamin monophosphate + H2O <=> Thiamine + Orthophosphate (R02135, EC 3.1.3.100). Catalysed by ribosome biogenesis GTPase / thiamine phosphate phosphatase: rsgA (AB3N62_14725), rsgA (AB3N62_18175).
Carbamoyl phosphate <=> N-Carbamoyl-L-aspartate. Carbamoyl phosphate + L-Aspartate <=> Orthophosphate + N-Carbamoyl-L-aspartate (R01397, EC 2.1.3.2). Catalysed by aspartate carbamoyltransferase catalytic subunit: pyrB (AB3N62_04945).
Orotate + 5-Phospho-alpha-D-ribose 1-diphosphate <=> Orotidine 5'-phosphate. Orotidine 5'-phosphate + Diphosphate <=> Orotate + 5-Phospho-alpha-D-ribose 1-diphosphate (R01870, EC 2.4.2.10). Catalysed by orotate phosphoribosyltransferase: pyrE (AB3N62_12270).
Orotidine 5'-phosphate <=> UMP. Orotidine 5'-phosphate <=> UMP + CO2 (R00965, EC 4.1.1.23). Catalysed by orotidine-5'-phosphate decarboxylase: pyrF (AB3N62_17985).
L-Threonine <=> 2-Oxobutanoate. L-Threonine <=> 2-Oxobutanoate + Ammonia (R00996, EC 4.3.1.19). Catalysed by threonine dehydratase: ilvA (AB3N62_07745).
